A KEGG organism pathway
Organism: Ruegeria sp. TM1040 (Prokaryotes > Bacteria > Alphaproteobacteria > Ruegeria)
Derived from the reference map by orthology, which does not show that the pathway is active here.

[Reaction sequence 1]
(1) 3-Phospho-D-glycerate => 3-Phosphonooxypyruvate. 3-Phospho-D-glycerate + NAD+ <=> 3-Phosphonooxypyruvate + NADH + H+ (R01513, EC 1.1.1.95). Catalysed by D-3-phosphoglycerate dehydrogenase / 2-oxoglutarate reductase: TM1040_3021.
(2) 3-Phosphonooxypyruvate => O-Phospho-L-serine. O-Phospho-L-serine + 2-Oxoglutarate <=> 3-Phosphonooxypyruvate + L-Glutamate (R04173, EC 2.6.1.52). Catalysed by phosphoserine aminotransferase: TM1040_3020.
(3) O-Phospho-L-serine => L-Serine. O-Phospho-L-serine + H2O <=> L-Serine + Orthophosphate (R00582, EC 3.1.3.3). Catalysed by phosphoserine phosphatase: TM1040_3019.

[Reaction sequence 2 (genes listed for only part of it)]
(1) Glycine => L-Serine. 5,10-Methylenetetrahydrofolate + Glycine + H2O <=> Tetrahydrofolate + L-Serine (R00945, EC 2.1.2.1). Catalysed by glycine hydroxymethyltransferase: TM1040_1579.
(2) L-Serine => Hydroxypyruvate. L-Serine + Glyoxylate <=> Hydroxypyruvate + Glycine (R00588, EC 2.6.1.45). Catalysed by alanine-glyoxylate transaminase / serine-glyoxylate transaminase / serine-pyruvate transaminase: TM1040_1983.
(3) Hydroxypyruvate => D-Glycerate. Reaction R01388. No gene is listed for this step.
(4) D-Glycerate => 2-Phospho-D-glycerate. D-Glycerate + ATP <=> 2-Phospho-D-glycerate + ADP (R08572, EC 2.7.1.165). Catalysed by glycerate 2-kinase: TM1040_3471.
(5) 2-Phospho-D-glycerate <=> Phosphoenolpyruvate. 2-Phospho-D-glycerate <=> Phosphoenolpyruvate + H2O (R00658, EC 4.2.1.11). Catalysed by enolase 1/2/3: eno (TM1040_0931).
(6) Phosphoenolpyruvate => Oxaloacetate. Reaction R00345. No gene is listed for this step.
(7) Oxaloacetate => (S)-Malate. (S)-Malate + NAD+ <=> Oxaloacetate + NADH + H+ (R00342, EC 1.1.1.37). Catalysed by malate dehydrogenase: TM1040_3517.
(8) (S)-Malate => L-Malyl-CoA. Reaction R01256. No gene is listed for this step.
(9) L-Malyl-CoA => Glyoxylate. L-Malyl-CoA <=> Acetyl-CoA + Glyoxylate (R00473, EC 4.1.3.24). Catalysed by malyl-CoA/(S)-citramalyl-CoA lyase: TM1040_3165.
(10) Glyoxylate => Glycine. Reaction R00588 (TM1040_1983), as in step 2 of reaction sequence 2.

[Further reactions]
* Acetate <=> Acetyl-CoA. ATP + Acetate + CoA <=> AMP + Diphosphate + Acetyl-CoA (R00235, EC 6.2.1.1). Catalysed by acetyl-CoA synthetase: TM1040_0735, TM1040_1489.
* (2R)-3-Sulfolactate => 3-Sulfopyruvate. (2R)-3-Sulfolactate + NAD+ <=> 3-Sulfopyruvate + NADH + H+ (R07136, EC 1.1.1.37). Catalysed by malate dehydrogenase: TM1040_3517.
* Trimethylamine => 2-(Methylthio)ethanesulfonate. Trimethylamine + Coenzyme M <=> 2-(Methylthio)ethanesulfonate + Dimethylamine (R09124, EC 2.1.1.250). Catalysed by trimethylamine---corrinoid protein Co-methyltransferase: TM1040_1374, TM1040_2171.
* Glycerone phosphate <=> D-Fructose 1,6-bisphosphate. D-Fructose 1,6-bisphosphate <=> Glycerone phosphate + D-Glyceraldehyde 3-phosphate (R01068, EC 4.1.2.13). Catalysed by fructose-bisphosphate aldolase, class I: TM1040_1976; fructose-bisphosphate aldolase, class II: TM1040_3351.
* D-Fructose 1,6-bisphosphate => D-Fructose 6-phosphate. D-Fructose 1,6-bisphosphate + H2O <=> D-Fructose 6-phosphate + Orthophosphate (R00762, EC 3.1.3.11). Catalysed by fructose-1,6-bisphosphatase II / sedoheptulose-1,7-bisphosphatase: TM1040_2165.
* L-Serine => 5,10-Methylenetetrahydromethanopterin. L-Serine + 5,6,7,8-Tetrahydromethanopterin <=> 5,10-Methylenetetrahydromethanopterin + Glycine + H2O (R09099, EC 2.1.2.1). Catalysed by glycine hydroxymethyltransferase: TM1040_1579.
* 2-Phospho-D-glycerate <=> 3-Phospho-D-glycerate (R01518, EC 5.4.2.12). Catalysed by 2,3-bisphosphoglycerate-independent phosphoglycerate mutase: gpmI (TM1040_2757).
* Formate => CO2. Formate + NAD+ <=> H+ + CO2 + NADH (R00519, EC 1.17.1.9). Catalysed by formate dehydrogenase major subunit: TM1040_0401, TM1040_3190; formate dehydrogenase iron-sulfur subunit: TM1040_0402; formate dehydrogenase subunit gamma: TM1040_0403; formate dehydrogenase beta subunit: TM1040_3191.
* S-(Hydroxymethyl)glutathione => S-Formylglutathione. S-(Hydroxymethyl)glutathione + NAD+ <=> S-Formylglutathione + NADH + H+ (R06983, EC 1.1.1.284). Catalysed by S-(hydroxymethyl)glutathione dehydrogenase / alcohol dehydrogenase: TM1040_0536.
* S-Formylglutathione => Formate. S-Formylglutathione + H2O <=> Formate + Glutathione (R00527, EC 3.1.2.12). Catalysed by S-formylglutathione hydrolase: TM1040_3448.
* N-Methyl-L-glutamate => Formaldehyde. N-Methyl-L-glutamate + Acceptor + H2O <=> L-Glutamate + Formaldehyde + Reduced acceptor (R00609, EC 1.5.99.5). Catalysed by methylglutamate dehydrogenase subunit A: TM1040_2147, TM1040_3375; methylglutamate dehydrogenase subunit B: TM1040_2146, TM1040_3376; methylglutamate dehydrogenase subunit C: TM1040_2145, TM1040_3377; methylglutamate dehydrogenase subunit D: TM1040_2144, TM1040_3378.

The pathway described above: Methane metabolism - Ruegeria sp. TM1040
KEGG pathway sit00680
Class: Metabolism > Energy metabolism

[Modules complete in this genome]
* Serine biosynthesis, glycerate-3P => serine (M00020)
